SRR9219941.asm1 (Gibbons-Lab/2021_microbiome_course_data): Aromatic Acid Breakdown
Organism: an organism or community that the file does not name
4 reactions and 7 genes.
The model file names no subsystems; reactions are grouped by the subsystem or pathway that their identifiers have in BiGG, VMH, KEGG or MetaCyc, so a group may be only a fragment of its pathway.

- 3 Hydroxyphenylacetic acid C8H8O3 [periplasm] + H+ [periplasm] → 3 Hydroxyphenylacetic acid C8H8O3 [cytosol] + H+ [cytosol]. HPA permease, encoded by k141_185_132.
- 3 Hydroxyphenylacetic acid C8H8O3 + H+ + NADH + O2 → 3-4-Dihydroxyphenylacetate + H2O + NAD+ in the cytosol. HPA monooxygenase (EC 1.14.13.3, 1.14.14.9), encoded by k141_228_15.
- 5-Carboxy-2-oxohept-3-enedioate + H+ → 2-Hydroxyhepta-2-4-dienedioate + CO2 in the cytosol. OPET decarboxylase, encoded by k141_67_16.
- Phenylacetic acid [extracellular space] ⇌ Phenylacetic acid [periplasm]. Phenylacetic acid transport via outer membrane porin, encoded by k141_122_116 or k141_199_7 or k141_232_17 or k141_58_112.

Genes: k141_185_132, k141_228_15, k141_67_16, k141_122_116, k141_199_7, k141_232_17, k141_58_112